# 1-Acyl-sn-glycero-3-phosphoglycerol (N-C16:0) metabolism (SMP0678147)

Organism: Escherichia coli K-12
Category: Metabolite Pathway / Metabolic
Propagated by homology from SMP0653502

## Summary
The metabolism of 1-Acyl-sn-glycero-3-phosphoethanolamine compounds represents a tightly coordinated sequence of biosynthetic and degradative processes that connect lipid metabolism with central carbon pathways such as glycolysis. The pathway typically begins with the formation of glycerol 3-phosphate, generated through the NADPH-dependent reduction of dihydroxyacetone phosphate (DHAP) by glycerol-3-phosphate dehydrogenase, linking the lipid pathway to glycolytic intermediates. This glycerol 3-phosphate then serves as a foundational scaffold for phospholipid biosynthesis. In the first acylation step, glycerol-3-phosphate acyltransferase transfers an acyl group from a corresponding acyl-CoA (such as lauroyl-, myristoyl-, or palmitoyl-CoA) to the sn-1 position, producing a lysophosphatidic acid (LysoPA) species. A second acyl chain, typically unsaturated, is added at the sn-2 position by 1-acylglycerol-3-phosphate O-acyltransferase, forming a fully acylated phosphatidic acid (PA). This PA is then activated by CDP-diglyceride synthetase using cytidine triphosphate (CTP) to yield CDP-diacylglycerol (CDP-DG), a key intermediate in the biosynthesis of phospholipids. Through the action of phosphatidylserine synthase, L-serine is incorporated to form phosphatidylserine (PS), which is subsequently decarboxylated by phosphatidylserine decarboxylase to produce phosphatidylethanolamine (PE). This PE can then undergo N-acylation of its ethanolamine headgroup, catalyzed by phospholipase A1, which transfers an additional acyl group (often saturated) from an acyl-CoA to form 1-Acyl-sn-glycero-3-phosphoethanolamine (N-acyl-PE). At this point, the N-acyl-PE molecule may function as a membrane-associated signaling or structural lipid. However, it can also be routed back into central metabolism. Glycerophosphoryl diester phosphodiesterase hydrolyzes the compound to yield 1-acyl-sn-glycerol 3-phosphate, ethanolamine, and a proton. The liberated ethanolamine is further catabolized by ethanolamine ammonia-lyase, which converts it into acetaldehyde and ammonia. Acetaldehyde is then oxidized by acetaldehyde dehydrogenase in the presence of NAD⁺ and Coenzyme A to form acetyl-CoA, a core metabolic intermediate that feeds directly into the TCA cycle or glycolysis via the acetyl-CoA.

## References
PMID 8041620, PMID 9278503, PMID 16738553, PMID 10074094, PMID 6251087, PMID 6997313, PMID 1557036, PMID 2995358, PMID 2002065, PMID 9205837, PMID 3042771, PMID 7610040, PMID 1851953, PMID 2829735, PMID 9098055